EMBL GEMs Anaerobiospirillum succiniciproducens DSM 6400: Cofactor and Prosthetic Group Biosynthesis
Organism: Anaerobiospirillum succiniciproducens DSM 6400
101 reactions and 74 genes.
The model file names no subsystems; reactions are grouped by the subsystem or pathway that their identifiers have in BiGG, VMH, KEGG or MetaCyc, so a group may be only a fragment of its pathway.

reaction | equation | compartment | EC | gene rule | PMID
ADCL: 4-aminobenzoate synthase | 4-amino-4-deoxychorismate → 4-Aminobenzoate + H+ + Pyruvate | cytosol | 4.1.3.38 | mltG | -
DHPS2: Dihydropteroate synthase | 4-Aminobenzoate + 6-hydroxymethyl-dihydropterin pyrophosphate → Dihydropteroate + Diphosphate | cytosol | 2.5.1.15 | folP | -
DHFS: Dihydrofolate synthase | ATP + Dihydropteroate + L-Glutamate → ADP + 7,8-Dihydrofolate + H+ + Phosphate | cytosol | 6.3.2.17 | H524_RS0100210 | -
DHFR: Dihydrofolate reductase | 7,8-Dihydrofolate + H+ + NADPH ⇌ NADP+ + 5,6,7,8-Tetrahydrofolate | cytosol | 1.5.1.3 | H524_RS16475 | -
DXPS: 1-deoxy-D-xylulose 5-phosphate synthase | Glyceraldehyde 3-phosphate + H+ + Pyruvate → CO2 + 1-deoxy-D-xylulose 5-phosphate | cytosol | 2.2.1.7 | dxs | -
DXPRIi: 1-deoxy-D-xylulose reductoisomerase | 1-deoxy-D-xylulose 5-phosphate + H+ + NADPH → 2-C-methyl-D-erythritol 4-phosphate + NADP+ | cytosol | 1.1.1.267 | ispC | -
MEPCT: 2-C-methyl-D-erythritol 4-phosphate cytidylyltransferase | 2-C-methyl-D-erythritol 4-phosphate + CTP + H+ → 4-(cytidine 5'-diphospho)-2-C-methyl-D-erythritol + Diphosphate | cytosol | 2.7.7.60 | WP_084281741.1 | -
CDPMEK: 4-(cytidine 5'-diphospho)-2-C-methyl-D-erythritol kinase | 4-(cytidine 5'-diphospho)-2-C-methyl-D-erythritol + ATP → 2-phospho-4-(cytidine 5'-diphospho)-2-C-methyl-D-erythritol + ADP + H+ | cytosol | 2.7.1.148 | ispE | -
MECDPS: 2-C-methyl-D-erythritol 2,4-cyclodiphosphate synthase | 2-phospho-4-(cytidine 5'-diphospho)-2-C-methyl-D-erythritol → 2-C-methyl-D-erythritol 2,4-cyclodiphosphate + CMP | cytosol | 4.6.1.12 | ispF | -
MECDPDH2: 2C-methyl-D-erythritol 2,4 cyclodiphosphate dehydratase | 2-C-methyl-D-erythritol 2,4-cyclodiphosphate + NADH → 1-hydroxy-2-methyl-2-(E)-butenyl 4-diphosphate + H2O + NAD+ | cytosol | - | ispG | -
DMPPS: 1-hydroxy-2-methyl-2-(E)-butenyl 4-diphosphate reductase (dmpp) | H+ + 1-hydroxy-2-methyl-2-(E)-butenyl 4-diphosphate + NADH → Dimethylallyl diphosphate + H2O + NAD+ | cytosol | 1.17.1.2 | rpsA or ispH | -
DMATT: Dimethylallyltranstransferase | Dimethylallyl diphosphate + Isopentenyl diphosphate → Geranyl diphosphate + Diphosphate | cytosol | 2.5.1.1 | H524_RS0101020 | -
GRTT: Geranyltranstransferase | Geranyl diphosphate + Isopentenyl diphosphate → Farnesyl diphosphate + Diphosphate | cytosol | 2.5.1.10 | H524_RS0101020 | -
OCTDPS: Octaprenyl pyrophosphate synthase | Farnesyl diphosphate + 5 Isopentenyl diphosphate → All-trans-Octaprenyl diphosphate + 5 Diphosphate | cytosol | 2.5.1.90 | WP_084281683.1 | -
DHNAOT: 1,4-dihydroxy-2-naphthoate octaprenyltransferase | 1,4-Dihydroxy-2-naphthoate + All-trans-Octaprenyl diphosphate → 2-Demethylmenaquinone 8 + CO2 + H+ + Diphosphate | cytosol | - | menA | -
DHNAOT4: 1,4-dihydroxy-2-naphthoate octaprenyltransferase | 1,4-Dihydroxy-2-naphthoate + H+ + All-trans-Octaprenyl diphosphate → 2-Demethylmenaquinol 8 + CO2 + Diphosphate | cytosol | 2.5.1.74 | menA | -
AMMQLT8: S-adenosylmethione:2-demthylmenaquinole methyltransferase (menaquinone 8) | 2-Demethylmenaquinol 8 + S-Adenosyl-L-methionine → S-Adenosyl-L-homocysteine + H+ + Menaquinol 8 | cytosol | 2.1.1.163 | - | -
UDCPDPS: Undecaprenyl diphosphate synthase | Farnesyl diphosphate + 8 Isopentenyl diphosphate → 8 Diphosphate + Undecaprenyl diphosphate | cytosol | 2.5.1, 2.5.1.31, 2.5.1. | uppS | -
IPDDI: Isopentenyl-diphosphate D-isomerase | Isopentenyl diphosphate ⇌ Dimethylallyl diphosphate | cytosol | 5.3.3.2 | H524_RS0105755 | -
IPDPS: 1-hydroxy-2-methyl-2-(E)-butenyl 4-diphosphate reductase (ipdp) | H+ + 1-hydroxy-2-methyl-2-(E)-butenyl 4-diphosphate + NADH → H2O + Isopentenyl diphosphate + NAD+ | cytosol | 1.17.1.2 | rpsA or ispH | -
MECDPDH5: 2C-methyl-D-erythritol 2,4 cyclodiphosphate dehydratase | 2-C-methyl-D-erythritol 2,4-cyclodiphosphate + 2 Flavodoxin reduced + H+ → 2 Flavodoxin semi oxidized + 1-hydroxy-2-methyl-2-(E)-butenyl 4-diphosphate + H2O | cytosol | - | H524_RS0110385 and ispG | -
PDX5PS: Pyridoxine 5'-phosphate synthase | 1-deoxy-D-xylulose 5-phosphate + NAD+ + O-Phospho-4-hydroxy-L-threonine → CO2 + H+ + 2 H2O + NADH + Pyridoxine 5'-phosphate + Phosphate | cytosol | - | pdxJ and WP_052338860.1 | -
PDX5POi: Pyridoxine 5'-phosphate oxidase | O2 + Pyridoxine 5'-phosphate → Hydrogen peroxide + Pyridoxal 5'-phosphate | cytosol | 1.4.3.5 | pdxH | -
ALATA_D2: D-alanine transaminase | D-Alanine + Pyridoxal 5'-phosphate → Pyridoxamine 5'-phosphate + Pyruvate | cytosol | - | glyA | -
PYAM5PO: Pyridoxamine 5'-phosphate oxidase | H2O + O2 + Pyridoxamine 5'-phosphate → Hydrogen peroxide + Ammonium + Pyridoxal 5'-phosphate | cytosol | 1.4.3.5 | pdxH | -
ALATA_L2: Alanine transaminase | L-Alanine + Pyridoxal 5'-phosphate → Pyridoxamine 5'-phosphate + Pyruvate | cytosol | - | glyA | -
THZPSN: Thiazole phosphate synthesis | ATP + L-Cysteine + 1-deoxy-D-xylulose 5-phosphate + L-Tyrosine → 4-Methyl-5-(2-phosphoethyl)-thiazole + L-Alanine + AMP + CO2 + H+ + H2O + Diphosphate + 4-Hydroxy-benzyl alcohol | cytosol | - | thiL | -
TMPPP: Thiamine-phosphate diphosphorylase | 2-Methyl-4-amino-5-hydroxymethylpyrimidine diphosphate + 4-Methyl-5-(2-phosphoethyl)-thiazole + H+ → Diphosphate + Thiamin monophosphate | cytosol | 2.5.1.3 | thiE | -
TMPK: Thiamine-phosphate kinase | ATP + Thiamin monophosphate → ADP + Thiamine diphosphate | cytosol | 2.7.4.16 | thiI or thiL | -
OXGDC2: 2-oxoglutarate decarboxylase | 2-Oxoglutarate + H+ + Thiamine diphosphate → CO2 + Succinate semialdehyde-thiamin diphosphate anion | cytosol | 4.1.1.71 | menD | -
SHCHCS2: 2-succinyl-6-hydroxy-2,4-cyclohexadiene 1-carboxylate synthase | Isochorismate + Succinate semialdehyde-thiamin diphosphate anion → 2-Succinyl-6-hydroxy-2,4-cyclohexadiene-1-carboxylate + Pyruvate + Thiamine diphosphate | cytosol | - | menD | -
SUCBZS: O-succinylbenzoate-CoA synthase | 2-Succinyl-6-hydroxy-2,4-cyclohexadiene-1-carboxylate → H2O + O-Succinylbenzoate | cytosol | 4.2.1.113 | WP_084281757.1 | -
SUCBZL: O-succinylbenzoate-CoA ligase | ATP + CoA + O-Succinylbenzoate → AMP + Diphosphate + O-Succinylbenzoyl-CoA | cytosol | 6.2.1.26 | WP_084281758.1 | -
NPHS: Naphthoate synthase | O-Succinylbenzoyl-CoA → CoA + 1,4-Dihydroxy-2-naphthoate | cytosol | 4.1.3.36 | menB | -
TDP: Thiamin pyrophosphatase | H2O + Thiamine diphosphate → H+ + Phosphate + Thiamin monophosphate | cytosol | 3.6.1.15 | H524_RS0106450 | -
THZPSN3: Thiazole phosphate synthesis | ATP + Dehydroglycine + 1-deoxy-D-xylulose 5-phosphate + H+ + IscS with bound sulfur + NADPH → 4-Methyl-5-(2-phosphoethyl)-thiazole + AMP + CO2 + 2 H2O + IscS sulfur acceptor protein + NADP+ + Diphosphate | cytosol | - | - | -
ICYSDS: ISC Cysteine desulfuration | L-Cysteine + IscS sulfur acceptor protein → L-Alanine + IscS with bound sulfur | cytosol | - | nifS or H524_RS0107370 | -
I2FE2SR: ISC [2Fe-2S] regeneration | [2Fe-1S] desulfurated iron-sulfur cluster + IscS with bound sulfur + IscU scaffold protein → 4 H+ + IscS sulfur acceptor protein + IscU with bound [2Fe-2S] cluster | cytosol | - | nifU and nifS | -
I2FE2SS2: ISC [2Fe-2S] Synthesis II | FADH2 + 2 Fe2+ + 2 IscS with bound sulfur + IscU with bound [2Fe-2S] cluster → FAD + 6 H+ + 2 IscS sulfur acceptor protein + IscU with two bound [2Fe-2S] clusters | cytosol | - | nifU and nifS | -
I4FE4SR: ISC [4Fe-4S] Reduction | FADH2 + 2 H+ + IscU with two bound [2Fe-2S] clusters → FAD + IscU with bound [4Fe-4S] cluster | cytosol | - | nifU and nifS | -
I4FE4ST: ISC [4Fe-4S] Transfer | 4 H+ + IscU with bound [4Fe-4S] cluster → [4Fe-4S] iron-sulfur cluster + IscU scaffold protein | cytosol | - | nifU and nifS | -
FESD1s: Iron-sulfur cluster damage (peroxide, spontaneous) | 2 [4Fe-4S] iron-sulfur cluster + 2 H+ + Hydrogen peroxide → 2 [3Fe-4S] damaged iron-sulfur cluster + 2 Fe3+ + 2 H2O | cytosol | - | none (spontaneous) | -
FESR: Iron-sulfur cluster repair | [3Fe-4S] damaged iron-sulfur cluster + Fe2+ → [4Fe-4S] iron-sulfur cluster | cytosol | - | - | -
LIPOS: Lipoate synthase | [4Fe-4S] iron-sulfur cluster + 2 S-Adenosyl-L-methionine + H+ + NAD+ + Octanoate (protein bound) → [2Fe-2S] iron-sulfur cluster + 2 5'-Deoxyadenosine + 2 Fe2+ + Lipoate (protein bound) + 2 L-Methionine + NADH | cytosol | - | - | -
BTS5: Biotin synthase | [2Fe-2S] iron-sulfur cluster + S-Adenosyl-L-methionine + Dethiobiotin → [2Fe-1S] desulfurated iron-sulfur cluster + Biotin + 5'-Deoxyadenosine + H+ + L-Methionine | cytosol | - | - | -
BTS3r: Biotin synthase | Dethiobiotin + 2 Sulfur ⇌ Biotin + Hydrogen sulfide | cytosol | 2.8.1.6 | - | -
5DOAN: 5'-deoxyadenosine nuclosidase | 5'-Deoxyadenosine + H2O → 5'-deoxyribose + Adenine | cytosol | - | H524_RS0101120 | -
I2FE2ST: ISC [2Fe-2S] Transfer | 4 H+ + IscU with bound [2Fe-2S] cluster → [2Fe-2S] iron-sulfur cluster + IscU scaffold protein | cytosol | - | nifU and nifS | -
AMPMS: 4-amino-2-methyl-5-phosphomethylpyrimidine synthetase | 5-amino-1-(5-phospho-D-ribosyl)imidazole + H2O → 4-Amino-2-methyl-5-phosphomethylpyrimidine + 2 Formate + 4 H+ | cytosol | - | thiC | -
PMPK: Phosphomethylpyrimidine kinase | 4-Amino-2-methyl-5-phosphomethylpyrimidine + ATP → 2-Methyl-4-amino-5-hydroxymethylpyrimidine diphosphate + ADP | cytosol | 2.7.4.7 | - | -
2MAHMP: 2-Methyl-4-amino-5-hydroxymethylpyrimidine diphosphatase | 2-Methyl-4-amino-5-hydroxymethylpyrimidine diphosphate + H2O → 4-Amino-2-methyl-5-phosphomethylpyrimidine + H+ + Phosphate | cytosol | - | H524_RS0101470 or H524_RS0106450 | -
AMPMS2: 4-amino-2-methyl-5-phosphomethylpyrimidine synthetase | 5-amino-1-(5-phospho-D-ribosyl)imidazole + H2O + NAD+ → 4-Amino-2-methyl-5-phosphomethylpyrimidine + 2 Formate + 3 H+ + NADH | cytosol | - | thiC | -
ASPO3: L-aspartate oxidase | L-Aspartate + Ubiquinone-8 → H+ + Iminoaspartate + Ubiquinol-8 | cytosol | - | nadB | -
QULNS: Quinolinate synthase | Dihydroxyacetone phosphate + Iminoaspartate → 2 H2O + Phosphate + Quinolinate | cytosol | 2.5.1.72 | nadA | -
NNDPR: Nicotinate-nucleotide diphosphorylase (carboxylating) | 2 H+ + 5-Phospho-alpha-D-ribose 1-diphosphate + Quinolinate → CO2 + Nicotinate D-ribonucleotide + Diphosphate | cytosol | 2.4.2.19 | nadC | -
ASPO4: L-aspartate oxidase | L-Aspartate + Menaquinone 8 → H+ + Iminoaspartate + Menaquinol 8 | cytosol | - | nadB | -
ASPO5: L-aspartate oxidase | L-Aspartate + Fumarate → H+ + Iminoaspartate + Succinate | cytosol | 1.5.99 | nadB | -
ASPO6: L-aspartate oxidase | L-Aspartate + O2 → H+ + Hydrogen peroxide + Iminoaspartate | cytosol | 1.4.3.16 | nadB | -
BTS4: Biotin synthase | S-Adenosyl-L-methionine + Dethiobiotin + Sulfur → Biotin + 5'-Deoxyadenosine + H+ + L-Methionine | cytosol | 2.8.1.6 | WP_044121293.1 | -
DB4PS: 3,4-Dihydroxy-2-butanone-4-phosphate synthase | D-Ribulose 5-phosphate → 3,4-dihydroxy-2-butanone 4-phosphate + Formate + H+ | cytosol | 4.1.99.12 | ribB or ribA | -
RBFSa: Riboflavin synthase | 4-(1-D-Ribitylamino)-5-aminouracil + 3,4-dihydroxy-2-butanone 4-phosphate → 6,7-Dimethyl-8-(1-D-ribityl)lumazine + 2 H2O + Phosphate | cytosol | 2.5.1.78 | ribH | -
RBFSb: Riboflavin synthase | 2 6,7-Dimethyl-8-(1-D-ribityl)lumazine → 4-(1-D-Ribitylamino)-5-aminouracil + Riboflavin | cytosol | 2.5.1.9 | ribH or H524_RS0102360 | -
RBFK: Riboflavin kinase | ATP + Riboflavin → ADP + FMN + H+ | cytosol | 2.7.1.26 | ribF | -
FMNAT: FMN adenylyltransferase | ATP + FMN + H+ → FAD + Diphosphate | cytosol | 2.7.7.2 | ribF | -
E4PD: Erythrose 4-phosphate dehydrogenase | D-Erythrose 4-phosphate + H2O + NAD+ ⇌ 4-Phospho-D-erythronate + 2 H+ + NADH | cytosol | 1.2.1.72 | gap | -
PERD: Erythronate 4-phosphate (4per) dehydrogenase | 4-Phospho-D-erythronate + NAD+ ⇌ H+ + NADH + 2-Oxo-3-hydroxy-4-phosphobutanoate | cytosol | 1.1.1.290 | H524_RS0103300 | -
OHPBAT: O-Phospho-4-hydroxy-L-threonine:2-oxoglutarate aminotransferase | L-Glutamate + 2-Oxo-3-hydroxy-4-phosphobutanoate ⇌ 2-Oxoglutarate + O-Phospho-4-hydroxy-L-threonine | cytosol | 2.6.1.52 | serC | -
4HTHRS: 4-Hydroxy-L-threonine synthase | H2O + O-Phospho-4-hydroxy-L-threonine → 4-Hydroxy-L-threonine + Phosphate | cytosol | 4.2.3.1 | thrC | -
4HTHRK: 4-Hydroxy-L-threonine kinase | 4-Hydroxy-L-threonine + ATP → ADP + H+ + O-Phospho-4-hydroxy-L-threonine | cytosol | 2.7.1 | WP_027939252.1 | -
FADRx: FAD reductase | FAD + H+ + NADH → FADH2 + NAD+ | cytosol | 1.5.1.45 | hpaC | -
GDPDPK: GDP diphosphokinase | ATP + GDP → AMP + H+ + Guanosine 3',5'-bis(diphosphate) | cytosol | 2.7.6.5 | relA or WP_084281679.1 | -
PPGPPDP: Guanosine-3',5'-bis(diphosphate) 3'-diphosphatase | H2O + Guanosine 3',5'-bis(diphosphate) → GDP + Diphosphate | cytosol | 3.1.7.2 | WP_084281679.1 | -
GTHOr: Glutathione oxidoreductase | Oxidized glutathione + H+ + NADPH ⇌ 2 Reduced glutathione + NADP+ | cytosol | 1.8.1.7 | - | -
GTPCI: GTP cyclohydrolase I | GTP + H2O → 2-Amino-4-hydroxy-6-(erythro-1,2,3-trihydroxypropyl)dihydropteridine triphosphate + Formate + H+ | cytosol | 3.5.4.16 | folE | -
DNTPPA: Dihydroneopterin triphosphate pyrophosphatase | 2-Amino-4-hydroxy-6-(erythro-1,2,3-trihydroxypropyl)dihydropteridine triphosphate + H2O → Dihydroneopterin monophosphate + H+ + Diphosphate | cytosol | 3.6.1.67 | H524_RS0101365 or H524_RS0102630 or H524_RS15905 | -
DNMPPA: Dihydroneopterin monophosphate dephosphorylase | Dihydroneopterin monophosphate + H2O → Dihydroneopterin + Phosphate | cytosol | 3.6.1.- | phoA or H524_RS0101365 or H524_RS0102630 | -
DHNPA2r: Dihydroneopterin aldolase reversible | Dihydroneopterin ⇌ 6-hydroxymethyl dihydropterin + Glycolaldehyde | cytosol | 4.1.2.25 | fsa | -
HPPK2: 6-hydroxymethyl-dihydropterin pyrophosphokinase | 6-hydroxymethyl dihydropterin + ATP → 6-hydroxymethyl-dihydropterin pyrophosphate + AMP + H+ | cytosol | 2.7.6.3 | folK | -
GTPCII2: GTP cyclohydrolase II (25drapp) | GTP + 3 H2O → 2,5-Diamino-6-(ribosylamino)-4-(3H)-pyrimidinone 5'-phosphate + Formate + 2 H+ + Diphosphate | cytosol | 3.5.4.25 | ribA | -
DHPPDA2: Diaminohydroxyphosphoribosylaminopryrimidine deaminase (25drapp) | 2,5-Diamino-6-(ribosylamino)-4-(3H)-pyrimidinone 5'-phosphate + H+ + H2O → 5-Amino-6-(5'-phosphoribosylamino)uracil + Ammonium | cytosol | 3.5.4.26 | WP_084281613.1 | -
APRAUR: 5-amino-6-(5-phosphoribosylamino)uracil reductase | 5-Amino-6-(5'-phosphoribosylamino)uracil + H+ + NADPH → 5-Amino-6-(5'-phosphoribitylamino)uracil + NADP+ | cytosol | 1.1.1.193 | WP_084281613.1 | -
PMDPHT: Pyrimidine phosphatase | 5-Amino-6-(5'-phosphoribitylamino)uracil + H2O → 4-(1-D-Ribitylamino)-5-aminouracil + Phosphate | cytosol | 3.1.3.- | - | -
GTPDPK: GTP diphosphokinase | ATP + GTP → AMP + Guanosine 3'-diphosphate 5'-triphosphate + H+ | cytosol | 2.7.6.5 | relA | -
GDPTPDP: Guanosine 3'-diphosphate 5'-triphosphate 3'-diphosphatase | Guanosine 3'-diphosphate 5'-triphosphate + H2O → GTP + Diphosphate | cytosol | 3.1.7.2 | WP_084281679.1 | -
HMPK1: Hydroxymethylpyrimidine kinase (ATP) | 4-Amino-5-hydroxymethyl-2-methylpyrimidine + ATP → 4-Amino-2-methyl-5-phosphomethylpyrimidine + ADP + H+ | cytosol | 2.7.1.49 | cysZ | -
ICHORS: Isochorismate synthase | Chorismate ⇌ Isochorismate | cytosol | 5.4.4.2 | WP_052339058.1 | -
LIPOCT: Lipoyl(octanoyl) transferase | H+ + Octanoyl-ACP (n-C8:0ACP) → Acyl carrier protein + Octanoate (protein bound) | cytosol | - | - | -
MOHMT: 3-methyl-2-oxobutanoate hydroxymethyltransferase | 3-Methyl-2-oxobutanoate + H2O + 5,10-Methylenetetrahydrofolate → 2-Dehydropantoate + 5,6,7,8-Tetrahydrofolate | cytosol | 2.1.2.11 | - | -
DPR: 2-dehydropantoate 2-reductase | 2-Dehydropantoate + H+ + NADPH → NADP+ + (R)-Pantoate | cytosol | 1.1.1.169 | ilvC | -
PANTS: Pantothenate synthase | Beta-Alanine + ATP + (R)-Pantoate → AMP + H+ + (R)-Pantothenate + Diphosphate | cytosol | 6.3.2.1 | - | -
PNTK: Pantothenate kinase | ATP + (R)-Pantothenate → D-4'-Phosphopantothenate + ADP + H+ | cytosol | 2.7.1.33 | WP_084281751.1 | -
PPNCL2: Phosphopantothenate-cysteine ligase | D-4'-Phosphopantothenate + CTP + L-Cysteine → N-((R)-4-Phosphopantothenoyl)-L-cysteine + CMP + H+ + Diphosphate | cytosol | 6.3.2.5 | coaBC | -
PPCDC: Phosphopantothenoylcysteine decarboxylase | N-((R)-4-Phosphopantothenoyl)-L-cysteine + H+ → CO2 + Pantetheine 4'-phosphate | cytosol | 4.1.1.36 | coaBC | -
PTPATi: Pantetheine-phosphate adenylyltransferase | ATP + H+ + Pantetheine 4'-phosphate → Dephospho-CoA + Diphosphate | cytosol | 2.7.7.3 | coaD | -
DPCOAK: Dephospho-CoA kinase | ATP + Dephospho-CoA → ADP + CoA + H+ | cytosol | 2.7.1.24 | coaE | -
NADDP: NAD diphosphatase | H2O + NAD+ → AMP + 2 H+ + NMN | cytosol | 3.6.1.9 | ligA | -
NMNAT: Nicotinamide-nucleotide adenylyltransferase | ATP + H+ + NMN → NAD+ + Diphosphate | cytosol | 2.7.7.18 | nadD | -
NADK: NAD kinase | ATP + NAD+ → ADP + H+ + NADP+ | cytosol | 2.7.1.23 | H524_RS0111110 | -
NADS1: NAD synthase (nh3) | ATP + Deamino-NAD+ + Ammonium → AMP + H+ + NAD+ + Diphosphate | cytosol | 6.3.1.5 | WP_084281648.1 | -
RNMK: Ribosylnicotinamide kinase | ATP + N Ribosylnicotinamide C11H15N2O5 → ADP + H+ + NMN | cytosol | 2.7.1.22 | H524_RS16095 | -
TYRL: Tyrosine lyase | S-Adenosyl-L-methionine + NADPH + L-Tyrosine → P-Cresol + 5'-Deoxyadenosine + Dehydroglycine + H+ + L-Methionine + NADP+ | cytosol | 4.1.99.19 | H524_RS0108970 | -